Reactions with no subsystem in Faecalibacterium prausnitzii
Subsystem of 853.268 (emmamglass/ProbioticsAndWomensHealth), a genome-scale metabolic model of Faecalibacterium prausnitzii. It holds 82 reactions and 112 genes.
The model names genes by KEGG entries, such as pfla:Pflav_073950. These are probably homologs, not this organism's own genes.

1. O3-Acetyl-L-serine acetate-lyase (adding hydrogen sulfide) (rxn33241_c), EC 2.5.1.47, 2.5.1.49
   H2S2O3 + O-Acetyl-L-serine + trdrd ⇌ Acetate + Sulfite + L-Cysteine + trdox + H+  (cytosol)
   Genes: pfla:Pflav_073950 or fpra:CG447_12025 or fpra:CG447_06020 or fsu:Fisuc_0623 or fpra:CG447_11105 or fpra:CG447_10165

2. Hydrogen Sulfide Nadp Oxidoreductase (rxn31408_c)
   3 H2O + NADP + H2S ⇌ NADPH + 5 H+ + Sulfite  (cytosol)
   Genes: rpc:RPC_0660

3. Protein biosynthesis (protein_rxn)
   0.5 L-Alanine + 0.25 L-Arginine + 0.5 L-Asparagine + 0.5 L-Aspartate + 0.05 L-Cysteine + 0.25 L-Glutamine + 0.5 L-Glutamate + 0.5 Glycine + 0.05 L-Histidine + 0.5 L-Isoleucine + 0.5 L-Leucine + 0.5 L-Lysine + 0.25 L-Methionine + 0.5 L-Phenylalanine + 0.25 L-Proline + 0.5 L-Serine + 0.5 L-Threonine + 0.05 L-Tryptophan + 0.25 L-Tyrosine + 0.5 L-Valine + H2O + 20 ATP → Protein biosynthesis + 20 ADP + 20 Phosphate  (cytosol)

4. Biomass Reaction (biomass_GmNeg)
   0.4 Protein biosynthesis + 0.15 RNA transcription + 0.05 DNA replication + 0.05 Lipid + 0.2 Cofactor Pool + 20 H2O + 20 ATP → Biomass + 20 ADP + 20 Phosphate  (cytosol)

5. ATP:adenylylsulfate 3'-phosphotransferase (rxn03372_c), EC 2.7.1.25
   Adenylylselenate + ATP ⇌ 3'-Phosphoadenylylselenate + ADP + H+  (cytosol)
   Genes: rpe:RPE_1761 or sta:STHERM_c16170 or rva:Rvan_2159 or cace:CACET_c13400 or pmob:HG718_01310 or tmo:TMO_0687 or asz:ASN_3690

6. NADH:(quinone-acceptor) oxidoreductase (rxn06429_c), EC 1.6.5.2
   Vitamin K + NADH + H+ ⇌ Reduced Vitamin K + NAD  (cytosol)
   Genes: aace:A0U92_03075 or nth:Nther_0880

7. Melibiose Galactohydrolase (Glc-A) (rxn34775_c)
   H2O + Melibiose ⇌ Galactose + ALPHA-D-GLUCOSE  (cytosol)
   Genes: fpra:CG447_03010

8. B-Galactosidase (rxn29965_c), EC 3.2.1.108, 3.2.1.23
   D-Glucose + Galactose → LACT + H2O  (cytosol)
   Genes: fpa:FPR_27540 or fpra:CG447_07430 or lrs:PX52LOC_03356 or tth:TT_P0220 or fpra:CG447_08550 or fpa:FPR_23930

9. Fructokinase (rxn33497_c), EC 2.7.1.1, 2.7.1.4
   ATP + D-Fructose ⇌ ADP + H+ + D-fructose-6-phosphate  (cytosol)
   Genes: fpr:FP2_08640 or fpr:FP2_13980 or fpr:FP2_24710

10. Pled (rxn26310_c), EC 2.7.7.65
   2 GTP ⇌ cdiGMP + 2 PPi + 2 H+  (cytosol)
   Genes: mbu:Mbur_2108 or nja:NSJP_1435 or ecan:CWI88_16570 or rbe:RBE_0973 or sdr:SCD_n01506 or ctm:Cabther_A2208 or enn:FRE64_13195 or ddf:DEFDS_0225 or tjr:TherJR_1765 or ccro:CMC5_067180 or wsu:WS0344 or drm:Dred_1554 or cpaf:C6V80_04745 or mich:FJK98_03760 or ark:D6B99_10460 or mgm:Mmc1_2943 or mlg:CWB41_12510 or mev:Metev_1159 or aoa:dqs_2773 or acp:A2cp1_3625 or salq:SYNTR_2283

11. Phosphodiesterase (Misleading) (rxn26073_c), EC 3.1.4.52
   H2O + cdiGMP ⇌ 5'-Phosphoguanylyl(3'->5')guanosine + H+  (cytosol)
   Genes: kna:B0W47_00985

12. [enzyme]-S-sulfanylcysteine:tRNA-uridine sulfurtransferase(ATP-hydrolysing) (rxn14132_c), EC 2.8.1.4
   tRNA uridine + C15812 + ATP ⇌ tRNA containing s2U + C15811 + PPi + AMP  (cytosol)
   Genes: rxy:Rxyl_1354 or fpa:FPR_21580 or fpra:CG447_06325

13. acetyl-CoA:phosphinothricin N-acetyltransferase (rxn15875_c), EC 2.3.1.183
   L-2-Amino-4-(hydroxymethylphosphinyl)butanoate + Acetyl-CoA ⇌ N-Acetylphinothricin + CoA + H+  (cytosol)
   Genes: svc:STVA_27230 or sqz:FQU76_12825

14. Acetyl-Coa Carboxylase (Biotin-Dependent) (rxn34705_c), EC 6.4.1.2
   Carboxybiotin-carboxyl-carrier protein + Acetyl-CoA ⇌ Holo-[carboxylase] + Malonyl-CoA  (cytosol)
   Genes: fpra:CG447_11225 or fpra:CG447_11230

15. b-ketoacyl synthetase (n-C14:0) (rxn05744_c)
   12 NADPH + Acetyl-CoA + 17 H+ + 6 Malonyl-CoA → 5 H2O + 12 NADP + 7 CoA + 6 CO2 + Myristic acid  (cytosol)

16. Lysophospholipase L2 (2-acylglycerophosphotidate, n-C14:0) (rxn08818_c), EC 3.1.1.5
   2-tetradecanoyl-sn-glycerol 3-phosphate + H2O ⇌ Myristic acid + 2 H+ + Glycerol-3-phosphate  (cytosol)

17. Lysophospholipase L1 (2-acylglycerophosphotidate, n-C18:0) (periplasm) (rxn08801_c), EC 3.1.1.5
   1-octadecanoyl-sn-glycerol 3-phosphate + H2O ⇌ ocdca + H+ + Glycerol-3-phosphate  (cytosol)

18. Phosphatidylglycerol synthase (n-C16:0) (rxn09111_c), EC 2.7.8.5
   Glycerol-3-phosphate + CDP-1,2-dihexadecanoylglycerol ⇌ Phosphatidylglycerophosphate dihexadecanoyl + CMP  (cytosol)

19. Lipid composition (lipid_rxn)
   0.005 Phosphatidylglycerophosphate ditetradecanoyl + 0.005 Phosphatidylglycerophosphate dihexadecanoyl + 0.005 Phosphatidylglycerol dioctadecanoyl + 0.005 Diglucosyl-1,2 dipalmitoylglycerol + 0.005 Diglucosyl-1,2 dimyristoylglycerol + 0.005 Monoglucosyl-1,2 dipalmitoylglycerol + 0.005 Monoglucosyl-1,2 dimyristoylglycerol → Lipid  (cytosol)

20. Phosphatidylglycerol synthase (n-C14:0) (rxn09109_c), EC 2.7.8.5
   CDP-1,2-ditetradecanoylglycerol + Glycerol-3-phosphate ⇌ Phosphatidylglycerophosphate ditetradecanoyl + CMP  (cytosol)

21. Lysophospholipase L2 (2-acylglycerophosphotidate, n-C16:0) (rxn08820_c), EC 3.1.1.5
   H2O + 2-hexadecanoyl-sn-glycerol 3-phosphate ⇌ 2 H+ + Glycerol-3-phosphate + Palmitate  (cytosol)

22. Phospholipase A1 (phosphatidate, n-C16:0) (periplasm) (rxn09126_c), EC 3.1.1.32
   H2O + 1,2-dihexadecanoyl-sn-glycerol 3-phosphate ⇌ 2-hexadecanoyl-sn-glycerol 3-phosphate + H+ + Palmitate  (cytosol)

23. Phospholipase A2 (phosphatidate, n-C18:0) (periplasm) (rxn09149_c), EC 3.1.1.4
   H2O + 1,2-dioctadecanoyl-sn-glycerol 3-phosphate ⇌ 2 H+ + ocdca + 1-octadecanoyl-sn-glycerol 3-phosphate  (cytosol)

24. Phospholipase A1 (phosphatidate, n-C14:0) (periplasm) (rxn09124_c), EC 3.1.1.32
   H2O + 1,2-ditetradecanoyl-sn-glycerol 3-phosphate ⇌ H+ + Myristic acid + 2-tetradecanoyl-sn-glycerol 3-phosphate  (cytosol)

25. B-Ketoacyl Synthetase (Palmitate, N-C16:0) (rxn05291_c)
   14 NADPH + Acetyl-CoA + 20 H+ + 7 Malonyl-CoA → 6 H2O + 14 NADP + 8 CoA + 7 CO2 + Palmitate  (cytosol)

26. B-Ketoacyl Synthetase (Octadecanoate) (rxn10029_c)
   16 NADPH + Acetyl-CoA + 23 H+ + 8 Malonyl-CoA → 7 H2O + 16 NADP + 9 CoA + 8 CO2 + ocdca  (cytosol)

27. Os03g0599800 protein (rxn21936_c), EC 5.4.99.30
   UDP-L-arabinofuranose ⇌ UDP-L-arabinose  (cytosol)
   Genes: fpr:FP2_16040 or cct:CC1_04760

28. Monocarboxylic acid amide amidohydrolase (rxn06522_c), EC 3.5.1.4
   Monocarboxylic acid amide + H2O ⇌ Carboxylic acid + NH3  (cytosol)
   Genes: vei:Veis_0353 or lagg:B0E33_10030

29. tRNA-guanine:queuine tRNA-ribosyltransferase (rxn06485_c), EC 2.4.2.29
   Base Q + tRNA guanine ⇌ tRNA queuine + Guanine  (cytosol)
   Genes: dex:HWD60_19000 or fpr:FP2_07890

30. N-Acetylmuramoyl-Ala amidohydrolase (rxn02875_c), EC 3.5.1.28
   N-Acetylmuramoyl-Ala + H2O ⇌ N-Acetyl-D-muramoate + L-Alanine  (cytosol)
   Genes: hli:HLI_21600 or fpra:CG447_01210 or lbo:LBWT_17840 or len:LEP3755_00030 or bmyc:DJ92_2285 or cpo:COPRO5265_1143 or tpz:Tph_c02620 or kzo:NCTC404_02059 or cbol:CGC65_22710 or scp:HMPREF0833_11374

31. Purine-Nucleoside:Phosphate Ribosyltransferase (rxn01684_c), EC 2.4.2.1
   Purine + Ribose 1-phosphate → Nebularine + Phosphate  (cytosol)
   Genes: fpra:CG447_13185 or apv:Apar_0977 or fpr:FP2_03890

32. CTP:tRNA cytidylyltransferase (rxn16221_c), EC 2.7.7.72
   tRNA with a 3' cytidine + CTP ⇌ tRNA with a 3' CC + PPi + H+  (cytosol)
   Genes: sfu:Sfum_0679 or fpra:CG447_06330 or tav:G4V39_00700

33. ATP:tRNA adenylyltransferase (rxn16223_c), EC 2.7.7.72
   tRNA with a 3' CC + ATP ⇌ tRNA with a 3' CCA end + PPi + H+  (cytosol)
   Genes: sfu:Sfum_0679 or fpra:CG447_06330 or tav:G4V39_00700

34. 3'(2'),5'-BISPHOSPHATE-NUCLEOTIDASE-RXN (rxn32810_c), EC 3.1.3.7
   Adenosine 3-5-bisphosphate + H2O → Phosphate + AMP  (cytosol)
   Genes: dal:Dalk_2742 or dku:Desku_2375 or fpa:FPR_25830

35. ATP:N-acetyl-D-glucosamine 1-phosphotransferase (rxn15882_c), EC 2.7.1.162
   N-Acetyl-beta-D-glucosamine + ATP ⇌ 2-acetamido-2-deoxy-1-O-phosphonato-alpha-D-glucopyranose + ADP + H+  (cytosol)
   Genes: pit:PIN17_A1299 or rva:Rvan_3095

36. ATP:N-acetyl-D-hexosamine 1-phosphotransferase (rxn15880_c), EC 2.7.1.162
   N-Acetyl-D-hexosamine + ATP ⇌ 2-acetamido-2-deoxy-1-O-phosphonato-alpha-D-glucopyranose + ADP + H+  (cytosol)
   Genes: bbrc:B7019_1755

37. Cyanoglycoside glucohydrolase (rxn32425_c), EC 3.2.1.21
   Cyanoglycoside + H2O ⇌ Cyanohydrin + D-Glucose  (cytosol)
   Genes: now:GBF35_11770 or noa:BKM31_32915 or fpr:FP2_13750 or fpa:FPR_09750 or fpra:CG447_08580

38. Atp:L-Selenomethione S-Adenosyltransferase (rxn03264_c), EC 2.5.1.6
   H2O + ATP + Selenomethionine ⇌ Se-Adenosylselenomethionine + Phosphate + PPi + H+  (cytosol)
   Genes: fpra:CG447_06175

39. Histidinol dehydrogenase (rxn28381_c), EC 1.1.1.23
   H2O + 2 NAD + L-Histidinol ⇌ 2 NADH + 3 H+ + L-Histidine  (cytosol)
   Genes: fpra:CG447_06755

40. 6-Phospho-Beta-D-Glucosyl-(1->4)-D-Glucose 6-Phosphoglucohydrolase (rxn15078_c), EC 3.2.1.86
   cellobiose 6-phoshate + H2O ⇌ beta-D-Glucose + beta-D-Glucose 6-phosphate  (cytosol)
   Genes: fpra:CG447_06530

41. R08125 (rxn15724_c), EC 3.5.-.-
   H2O + Fructoselysine 6-phosphate ⇌ D-Lysine + beta-D-Glucose 6-phosphate  (cytosol)
   Genes: ppm:PPSC2_08130

42. Udp-N-Acetyl-D-Galactosamine:D-Glucuronyl-N-Acetyl-1,3-Beta-D-Galactosaminylproteoglycan Beta-1,4-N-Acetylgalactosaminyltransferase (rxn06741_c), EC 2.4.1.175
   D-Glucuronyl-N-acetyl-1,3-beta-D-galactosaminylproteoglycan + UDP-N-acetyl-D-galactosamine ⇌ N-Acetyl-beta-D-galactosaminyl-1,4-beta-D-glucuronyl-N-acetyl-1,3- beta-D-galactosaminylproteoglycan + UDP  (cytosol)
   Genes: this:HZT40_01845

43. (FeFe)-hydrogenase (rxn35454_c), EC 1.12.7.2, 1.12.99.-
   2 H+ + 2 Reducedferredoxin ⇌ 2 Oxidizedferredoxin + H2  (cytosol)
   Genes: nth:Nther_0884

44. Zeta Carotene Hydrogen Donor Oxygen Oxidoreductase (rxn31452_c)
   Neurosporene + H2 → zeta-Carotene  (cytosol)
   Genes: cnk:EG343_20535

45. rxn41598_c, EC 1.18.6.2
   12 Reduced-ferredoxins + 40 H2O + 40 ATP + N2 ⇌ 12 Oxidized-ferredoxins + 40 ADP + 40 Phosphate + 2 NH3 + 26 H+ + 3 H2  (cytosol)

46. 4-amino-4-deoxy-alpha-L-arabinopyranosyl ditrans,octacis-undecaprenyl phosphate:KDO2-lipid A 4-amino-4-deoxy-alpha-L-arabinopyranosyltransferase (rxn16623_c), EC 2.4.2.43
   Undecaprenyl phosphate alpha-L-Ara4N + kdo2-lipid a ⇌ alpha-Kdo-(2->4)-alpha-Kdo-(2->6)-[4-P-L-Ara4N]-lipid A + (2Z,6Z,10Z,14Z,18Z,22Z,26Z,30Z,34E,38E)-3,7,11,15,19,23,27,31,35,39,43-undecamethyltetratetraconta-2,6,10,14,18,22,26,30,34,38,42-undecaen-1-yl phosphate  (cytosol)
   Genes: stea:C0679_02385

47. UDP-glucose:ditrans,octacis-undecaprenyl-phosphate glucose phosphotransferase (rxn16485_c), EC 2.7.8.31
   (2Z,6Z,10Z,14Z,18Z,22Z,26Z,30Z,34E,38E)-3,7,11,15,19,23,27,31,35,39,43-undecamethyltetratetraconta-2,6,10,14,18,22,26,30,34,38,42-undecaen-1-yl phosphate + UDP-glucose ⇌ alpha-D-Glucopyranosyl-diphospho-ditrans,octacis-undecaprenol + UMP  (cytosol)
   Genes: bbet:F8237_29140 or hni:W911_04430

48. Undecaprenyl Phosphate-Alpha-L-Ara4N Transferase (rxn22826_c), EC 2.4.2.43
   Lipid IV(A) + Undecaprenyl phosphate alpha-L-Ara4N ⇌ Lipid IIA + (2Z,6Z,10Z,14Z,18Z,22Z,26Z,30Z,34E,38E)-3,7,11,15,19,23,27,31,35,39,43-undecamethyltetratetraconta-2,6,10,14,18,22,26,30,34,38,42-undecaen-1-yl phosphate  (cytosol)
   Genes: stea:C0679_02385

49. Undecaprenyl Phosphate-Alpha-L-Ara4N Transferase (rxn22827_c), EC 2.4.2.43
   kdo2-lipid iva + Undecaprenyl phosphate alpha-L-Ara4N ⇌ 4'-alpha-L-Ara4N-alpha-KDO-(2->4)-alpha-KDO-(2->6)-lipid IVA + (2Z,6Z,10Z,14Z,18Z,22Z,26Z,30Z,34E,38E)-3,7,11,15,19,23,27,31,35,39,43-undecamethyltetratetraconta-2,6,10,14,18,22,26,30,34,38,42-undecaen-1-yl phosphate  (cytosol)
   Genes: stea:C0679_02385

50. Alpha-Amylase, Amy3, Putative / 1,4-Alpha-D-Glucan Glucanohydrolase, Putative (rxn31228_c), EC 3.2.1.1
   Starch ⇌ Dextrin  (cytosol)
   Genes: badl:BADO_1639

51. dTDPglucose 4-epimerase (rxn32605_c), EC 5.1.3.2
   dTDPglucose ⇌ dTDP-galactose  (cytosol)
   Genes: fpra:CG447_08800 or caby:Cabys_1533

52. rxn03282 (rxn03282_c), EC 1.1.1.1
   5beta-Cholestane-3alpha,7alpha,26-triol + NAD ⇌ 3alpha,7alpha-Dihydroxy-5beta-cholestan-26-al + NADH + H+  (cytosol)
   Genes: bfr:BF1290

53. Acetaldehyde oxime hydro-lyase (rxn02030_c), EC 4.99.1.5
   Aldoxime ⇌ R-CN + H2O  (cytosol)
   Genes: noh:G5V57_16060

54. Selenocystathionine Lysteine-lyase (deaminating) (rxn03374_c), EC 4.4.1.1
   Selenocystathionine + H2O ⇌ NH3 + 2-Oxobutyrate + Selenocysteine  (cytosol)
   Genes: agv:OJF2_11670

55. (S)-2-Aceto-2-hydroxybutanoate pyruvate-lyase (carboxylating) (rxn31792_c), EC 2.2.1.6
   2-Oxobutyrate + 2-Hydroxyethyl-ThPP ⇌ TPP + 2-Aceto-2-hydroxybutanoate  (cytosol)
   Genes: fpra:CG447_06300 or fpra:CG447_06305

56. (S)-2-Acetolactate pyruvate-lyase (carboxylating) (rxn34626_c), EC 2.2.1.6
   2-Hydroxyethyl-ThPP + Pyruvate ⇌ TPP + (2S)-2-hydroxy-2-methyl-3-oxobutanoate  (cytosol)
   Genes: fpra:CG447_06300 or fpra:CG447_06305

57. 2-Acetolactate pyruvate-lyase (carboxylating) (rxn33391_c), EC 2.2.1.6
   Pyruvate + 2-Hydroxyethyl-ThPP ⇌ TPP + ALCTT  (cytosol)
   Genes: fpra:CG447_06300 or fpra:CG447_06305

58. 2-dehydro-L-idonate:NADP+ 5-oxidoreductase (rxn15833_c), EC 1.1.1.274
   2-Dehydro-D-galactonate + NADP ⇌ 2,5-diketo-D-gluconate + NADPH + H+  (cytosol)
   Genes: clt:CM240_1244

59. 3-Methyl-2-Oxobutanoate:Lipoamide Oxidoreductase(Decarboxylating And Acceptor-2-Methylpropanoylating) (rxn30541_c), EC 1.2.4.4
   Lipoamide + H+ + 3-Methyl-2-oxobutanoate → S-(2-Methylpropionyl)-dihydrolipoamide + CO2  (cytosol)
   Genes: vbl:L21SP4_02476

60. 2-oxoisovalerate dehydrogenase, putative / 3-methyl-2-oxobutanoate dehydrogenase, putative / branched-chain alpha-keto acid dehydrogenase E1 alpha subunit, putative (rxn31250_c), EC 1.2.4.4
   2-Oxo-3-methylvalerate + H+ + Lipoamide ⇌ S-(2-Methylbutanoyl)-dihydrolipoamide + CO2  (cytosol)
   Genes: vbl:L21SP4_02476

61. Udp Glucose Nad 6 Oxidoreductase (rxn31394_c)
   H2O + NAD + UDP-glucose → NADH + 4 H+ + UDPglucuronate  (cytosol)
   Genes: rho:RHOM_03120

62. Alpha-D-Glucuronate:N-Acetyl-Beta-D-Galactosaminyl-(1->4)-Beta-D-Glucuronosyl-Proteoglycan 3-Beta-Glucuronosyltransferase (rxn07241_c), EC 2.4.1.226
   N-Acetyl-beta-D-galactosaminyl-(1->4)-beta-D- glucuronosylproteoglycan + UDPglucuronate ⇌ beta-D-Glucuronosyl-(1->3)-N-acetyl-beta-D-galactosaminyl-(1->4)- beta-D-glucuronosylproteoglycan + UDP  (cytosol)
   Genes: this:HZT40_01845

63. precorrin-6Y C5,15-methyltransferase (decarboxylating) (rxn04051_c), EC 2.1.1.132
   2 S-Adenosyl-L-methionine + Cobalt-precorrin 6B ⇌ Cobalt-precorrin 8 + CO2 + 2 S-Adenosyl-homocysteine + H+  (cytosol)
   Genes: mth:MTH_146

64. Fadh2:Nad+ Oxidoreductase (rxn08458_c), EC 1.5.1.37
   NADH + FAD + H+ ⇌ NAD + FADH2  (cytosol)
   Genes: psil:PMA3_18105

65. Reduced-Riboflavin:Nad+ Oxidoreductase (rxn08521_c), EC 1.5.1.30, 1.5.1.41
   NADH + 2 H+ + Riboflavin ⇌ Reduced riboflavin + NAD  (cytosol)
   Genes: psil:PMA3_18105

66. Aconitate Hydratase, Glyoxysome (rxn35518_c), EC 4.2.1.3
   Citrate ⇌ Isocitrate  (cytosol)
   Genes: fpra:CG447_02555

67. diacylglycerol kinase (n-C14:0) (rxn08295_c), EC 2.7.1.107
   1,2-Diacyl-sn-glycerol ditetradecanoyl + ATP ⇌ 1,2-ditetradecanoyl-sn-glycerol 3-phosphate + ADP  (cytosol)

68. CDP-diacylglycerol synthetase (n-C14:0) (rxn08307_c), EC 2.7.7.41
   CTP + 1,2-ditetradecanoyl-sn-glycerol 3-phosphate ⇌ PPi + H+ + CDP-1,2-ditetradecanoylglycerol  (cytosol)

69. diacylglycerol kinase (n-C16:0) (rxn34879_c), EC 2.7.1.107
   1,2-Diacyl-sn-glycerol dihexadecanoyl + ATP ⇌ ADP + 1,2-dihexadecanoyl-sn-glycerol 3-phosphate  (cytosol)

70. CDP-diacylglycerol synthetase (n-C16:0) (rxn08309_c), EC 2.7.7.41
   1,2-dihexadecanoyl-sn-glycerol 3-phosphate + CTP ⇌ CDP-1,2-dihexadecanoylglycerol + PPi + H+  (cytosol)

71. DNA replication (dna_rxn)
   dATP + 0.5 dCTP + TTP + 0.5 dGTP + 4 ATP + H2O → DNA replication + 4 ADP + 4 Phosphate + PPi  (cytosol)

72. Protoporphyrinogen oxidase (rxn28460_c), EC 1.3.3.4
   3 O2 + 6 H+ + ProtoporphyrinogenIX ⇌ 6 H2O + Protoporphyrin  (cytosol)

73. RNA transcription (rna_rxn)
   0.5 CTP + 0.5 UTP + 2 ATP + 0.5 GTP + H2O → RNA transcription + 2 ADP + 2 Phosphate + PPi  (cytosol)

74. Sodium Pump (rxn18910_c), EC 3.6.3.9, 7.2.2.l
   H2O [extracellular] + ATP [cytosol] + 2 K+ [extracellular] + 3 Na+ [extracellular] ⇌ ADP [cytosol] + Phosphate [cytosol] + H+ [cytosol] + 2 K+ [cytosol] + 3 Na+ [cytosol]

75. RXN-10033 (rxn20819_c)
   NH3 + H+ + 5-Dehydroquinate → 4 H2O + ABEE  (cytosol)

76. Cofactor Pool (cofactor_rxn)
   0.005 ABEE + 0.005 Na+ + 0.005 Ca2+ + 0.005 K+ + 0.005 BIOT + 0.005 PAN + 0.005 Pyridoxol + 0.005 Folate + 0.005 Nicotinamide + 0.005 Riboflavin + 0.005 Thiamin + 0.005 Co2+ + 0.005 Mn2+ + 0.005 Mg + 0.005 Fe2+ + 0.005 Cl- + 0.005 Acetyl-CoA + 0.0005 CoA + 0.0005 FAD + 0.005 NAD + 0.005 NADH + 0.005 NADP + 0.005 NADPH + 0.005 ATP + 0.005 ADP + 0.5 Phosphate + 0.005 PPi + 0.005 GTP + 0.005 GDP → Cofactor Pool  (cytosol)

77. palmitoyl-UDP-glucosyltransferase (monoglucosyl) (rxn10280_c)
   UDP-glucose + 1,2-Diacyl-sn-glycerol dihexadecanoyl ⇌ UDP + Monoglucosyl-1,2 dipalmitoylglycerol  (cytosol)

78. palmitoyl-UDP-glucosyltransferase (diglucosyl) (rxn10271_c)
   Monoglucosyl-1,2 dipalmitoylglycerol + UDP-glucose ⇌ Diglucosyl-1,2 dipalmitoylglycerol + UDP  (cytosol)

79. myristoyl-UDP-glucosyltransferase (monoglucosyl) (rxn10281_c)
   UDP-glucose + 1,2-Diacyl-sn-glycerol ditetradecanoyl ⇌ UDP + Monoglucosyl-1,2 dimyristoylglycerol  (cytosol)

80. myristoyl-UDP-glucosyltransferase (diglucosyl) (rxn10272_c)
   Monoglucosyl-1,2 dimyristoylglycerol + UDP-glucose ⇌ Diglucosyl-1,2 dimyristoylglycerol + UDP  (cytosol)

81. cardiolipin synthase (periplasmic, n-C18:0) (rxn08231_c)
   2 Phosphatidylglycerol dioctadecanoyl ⇌ cardiolipin tetraoctadecanoyl + Glycerol  (cytosol)

82. cardiolipin hydrolase (periplasm, n-C18:0) (rxn08224_c)
   cardiolipin tetraoctadecanoyl + H2O ⇌ 1,2-dioctadecanoyl-sn-glycerol 3-phosphate + Phosphatidylglycerol dioctadecanoyl  (cytosol)